Phosphatidylethanolamine Biosynthesis PE(18:1(11Z)/18:3(9Z,12Z,15Z)) (SMP0071448, PW072464)

Organism: Mus musculus
Category: Metabolite Pathway / Metabolic
Propagated by homology from PW016111

Summary
Phosphatidylethanolamines (PE) are a class of phospholipids that incorporate a phosphoric acid headgroup into a diacylglycerol backbone. They are the second most abundant phospholipid in eukaryotic cell membranes, and contrary to phosphatidylcholine, it is concentrated with phosphatidylserine in the cell membrane's inner leaflet. In the visualization, all enzymes that are dark green in colour are membrane-localized. The first pathway synthesizes phosphatidylethanolamine from ethanolamine via the Kennedy pathway. First, the cytosol-localized enzyme choline/ethanolamine kinase catalyzes the conversion of choline into phosphocholine. Second, choline-phosphate cytidylyltransferase, localized to the endoplasmic reticulum membrane, catalyzes the conversion of phosphocholine to CDP-choline. Last, choline/ethanolaminephosphotransferase catalyzes phosphatidylcholine biosynthesis from CDP-choline. It requires either magnesium or manganese ions as cofactors. Phosphatidylethanolamine is also synthesized from phosphatidylserine at the mitochondrial inner membrane by phosphatidylserine decarboxylase. Phosphatidylserine, itself, is synthesized using a base-exchange reaction with phosphatidylcholine. This reaction is catalyzed by phosphatidylserine synthase which is located in the endoplasmic reticulum membrane.

Steps
1. PC(18:1(11Z)/18:3(9Z,12Z,15Z)) + L-Serine => PS(18:1(11Z)/18:3(9Z,12Z,15Z)) + Choline; catalysed by Phosphatidylserine synthase 1 (Ptdss1); EC 2.7.8.-
2. Transport: PS(18:1(11Z)/18:3(9Z,12Z,15Z)) [Endoplasmic Reticulum Membrane] => PS(18:1(11Z)/18:3(9Z,12Z,15Z)) [Mitochondrial Inner Membrane]
3. PS(18:1(11Z)/18:3(9Z,12Z,15Z)) => PE(18:1(11Z)/18:3(9Z,12Z,15Z)) + Carbon dioxide; catalysed by Phosphatidylserine decarboxylase proenzyme, mitochondrial (Pisd)
4. Transport: PE(18:1(11Z)/18:3(9Z,12Z,15Z)) [Endoplasmic Reticulum Membrane] => PE(18:1(11Z)/18:3(9Z,12Z,15Z)) [Mitochondrial Inner Membrane]
5. Ethanolamine + Adenosine triphosphate => Adenosine diphosphate + Hydrogen Ion + O-Phosphoethanolamine; catalysed by Choline kinase alpha (Chka); EC 2.7.1.82
6. Cytidine triphosphate + O-Phosphoethanolamine => CDP-Ethanolamine + Pyrophosphate; catalysed by Ethanolamine-phosphate cytidylyltransferase (Pcyt2); EC 2.7.7.14
7. CDP-Ethanolamine + DG(18:1(11Z)/18:3(9Z,12Z,15Z)/0:0) => Cytidine monophosphate + PE(18:1(11Z)/18:3(9Z,12Z,15Z)); catalysed by Choline/ethanolaminephosphotransferase 1 (Cept1)

Linked pathways
Phosphatidylcholine Biosynthesis via PC(18:1(11Z)/18:3(9Z,12Z,15Z))

Proteins
Phosphatidylserine synthase 1 (Ptdss1, Q99LH2); Ethanolamine-phosphate cytidylyltransferase (Pcyt2, Q922E4); Choline kinase alpha (Chka, O54804); Choline/ethanolaminephosphotransferase 1 (Cept1, Q8BGS7); Phosphatidylserine decarboxylase proenzyme, mitochondrial (Pisd, Q8BSF4)

Metabolites
Adenosine diphosphate; Adenosine triphosphate; CDP-Ethanolamine; Carbon dioxide; Choline; Cytidine monophosphate; Cytidine triphosphate; DG(18:1(11Z)/18:3(9Z,12Z,15Z)/0:0); Ethanolamine; Hydrogen Ion; L-Serine; O-Phosphoethanolamine; PC(18:1(11Z)/18:3(9Z,12Z,15Z)); PE(18:1(11Z)/18:3(9Z,12Z,15Z)); PS(18:1(11Z)/18:3(9Z,12Z,15Z)); Pyrophosphate

References
PMID 19468303, PMID 15489334, PMID 15161093, PMID 21183079, PMID 10432300, PMID 16141072, PMID 6862014